Pentose phosphate pathway in Saccharomyces cerevisiae S288C
Subsystem of Model Exported from COBRA Toolbox (hongzhonglu/yeast_GEM_multi_omics_analysis), a genome-scale metabolic model of Saccharomyces cerevisiae S288C. It holds 13 reactions and 19 genes.

reaction | equation | compartment | EC | gene rule | PMID
phosphoglucomutase | D-glucose 6-phosphate <=> D-glucose 1-phosphate | cytoplasm | - | PGM2 or PGM1 | -
phosphopentomutase | alpha-D-ribose 1-phosphate(2-) <=> ribose-5-phosphate | cytoplasm | - | PGM1 or PGM2 or PRM15 | -
phosphoribosylpyrophosphate synthetase | ATP + ribose-5-phosphate => AMP + H+ + PRPP | cytoplasm | - | (PRS1 and PRS2) or (PRS1 and PRS3) or (PRS1 and PRS4) or (PRS2 and PRS5) or (PRS4 and PRS5) | -
ribose-5-phosphate isomerase | D-ribulose 5-phosphate <=> ribose-5-phosphate | cytoplasm | - | RKI1 | -
transketolase 1 | D-xylulose 5-phosphate + ribose-5-phosphate <=> glyceraldehyde 3-phosphate + sedoheptulose 7-phosphate | cytoplasm | - | TKL2 or TKL1 | -
transaldolase | glyceraldehyde 3-phosphate + sedoheptulose 7-phosphate <=> D-erythrose 4-phosphate + D-fructose 6-phosphate | cytoplasm | - | NQM1 or TAL1 | -
transketolase 2 | D-erythrose 4-phosphate + D-xylulose 5-phosphate <=> D-fructose 6-phosphate + glyceraldehyde 3-phosphate | cytoplasm | - | TKL2 or TKL1 | -
D-Gluconate:NADP+ 5-oxidoreductase | H+ + NADPH + 5-dehydro-D-gluconate => NADP(+) + D-gluconate | cytoplasm | - | - | -
glucose 6-phosphate dehydrogenase | D-glucose 6-phosphate + NADP(+) => 6-O-phosphono-D-glucono-1,5-lactone + H+ + NADPH | cytoplasm | - | ZWF1 | -
6-phosphogluconolactonase | 6-O-phosphono-D-glucono-1,5-lactone + H2O => 6-phospho-D-gluconate + H+ | cytoplasm | - | SOL4 or SOL3 | -
phosphogluconate dehydrogenase | 6-phospho-D-gluconate + NADP(+) => CO2 + D-ribulose 5-phosphate + NADPH | cytoplasm | - | GND2 or GND1 | -
ribulose 5-phosphate 3-epimerase | D-ribulose 5-phosphate <=> D-xylulose 5-phosphate | cytoplasm | - | RPE1 | -
6-phosphogluconate phosphatase | 6-phospho-D-gluconate + H2O => phosphate + D-gluconate | cytoplasm | - | - | -